One subsystem of P_copri (behzadk/ParaGEM), a genome-scale metabolic model of an organism or community that the file does not name: 3 reactions and 3 genes.
The model file names no subsystems; reactions are grouped by the subsystem or pathway that their identifiers have in BiGG, VMH, KEGG or MetaCyc, so a group may be only a fragment of its pathway.

reaction | equation | compartment | EC | gene rule | PMID
Dihydroneopterin aldolase | Dihydroneopterin → Glycolaldehyde + 2 Amino 4 hydroxy 6 hydroxymethyl 7 8 dihydropteridine | cytosol | - | EFB34151_1 | -
Dihydropteroate synthase | 4-Aminobenzoate + 2 Amino 4 hydroxy 6 hydroxymethyl 7 8 dihydropteridine → Dihydropteroate + H2O | cytosol | - | EFB34361_1 | -
PABB | Chorismate + Ammonium → 4-amino-4-deoxychorismate + H2O | cytosol | 2.6.1.85 | EFB36059_1 | -

Genes: EFB34151_1, EFB34361_1, EFB36059_1

Subsystem: Folate biosynthesis